Path2Models BMID000000140440: Glycine, serine and threonine metabolism
Organism: Helicobacter pylori (strain PeCan4)
22 reactions and 28 genes.
The model assigns no subsystems; reactions are grouped by the KEGG pathway of their KEGG reaction, so a group may be only a fragment of its pathway. Arrows are two-way because the pipeline did not curate directions.

reaction | equation | compartment | EC | gene rule | PMID
MNXR861_i: ATP:L-aspartate 4-phosphotransferase | ATP + L-aspartate(1-) <=> 4-phosphonato-L-aspartic acid(2-) + ADP | intracellular | 2.7.2.4 | HPPC_06005 or MetaCyc_GH9T_1184_MONOMER | -
MNXR832_i: L-Aspartate-4-semialdehyde:NADP+ oxidoreductase (phosphorylating) | H(+) + 4-phosphonato-L-aspartic acid(2-) + NADPH <=> L-aspartate 4-semialdehyde + NADP(+) + phosphate | intracellular | 1.2.1.11 | HPPC_05810 or MetaCyc_GH9T_1138_MONOMER | -
MNXR3044_i: L-Homoserine:NAD+ oxidoreductase | H(+) + NADH(2-) + L-aspartate 4-semialdehyde <=> L-homoserine zwitterion + NAD(+) | intracellular | 1.1.1.3 | HPPC_04160 | -
MNXR3047_i: ATP:L-homoserine O-phosphotransferase | H(+) + O-phosphonato-L-homoserine(2-) + ADP <=> ATP + L-homoserine zwitterion | intracellular | 2.7.1.39 | HPPC_02000 or MetaCyc_GH9T_389_MONOMER | -
MNXR3045_i: L-homoserine:NADP+ oxidoreductase | H(+) + L-aspartate 4-semialdehyde + NADPH <=> L-homoserine zwitterion + NADP(+) | intracellular | 1.1.1.3 | HPPC_04160 or MetaCyc_GH9T_806_MONOMER | -
MNXR4184_i: 3-Phospho-D-glycerate:NAD+ 2-oxidoreductase | H(+) + NADH(2-) + 3-phospho-hydroxypyruvate <=> 3-phospho-D-glycerate + NAD(+) | intracellular | 1.1.1.95 | HPPC_05120 or MetaCyc_GH9T_998_MONOMER | -
MNXR4195_i: 2-Phospho-D-glycerate 2,3-phosphomutase | 3-phospho-D-glycerate <=> 2-phospho-D-glycerate | intracellular | 5.4.2.1, 5.4.2.4 | HPPC_04925 or MetaCyc_GH9T_956_MONOMER | -
MNXR5057_i: L-threonine:NAD+ oxidoreductase | 2 H(+) + NADH(2-) + L-2-amino-3-oxobutanoate <=> L-threonine zwitterion + NAD(+) | intracellular | 1.1.1.103 | MetaCyc_GH9T_1048_MONOMER | -
MNXR5064_i: O-phospho-L-homoserine phosphate-lyase (adding water;L-threonine-forming) | O-phosphonato-L-homoserine(2-) + H2O <=> L-threonine zwitterion + phosphate | intracellular | 4.2.3.1, 4.2.99.2 | HPPC_00500 or MetaCyc_GH9T_91_MONOMER | -
MNXR5058_i: L-threonine ammonia-lyase (2-oxobutanoate-forming) | NH4(+) + 2-oxobutanoate <=> L-threonine zwitterion | intracellular | 4.3.1.19 | MetaCyc_GH9T_123_MONOMER | -
MNXR4486_i: O-phospho-L-serine phosphohydrolase | H2O + O-phospho-L-serine <=> L-serine + phosphate | intracellular | 3.1.3.2, 3.1.3.26, 3.1.3.3, 3.1.3.8 | HPPC_03525 or MetaCyc_GH9T_682_MONOMER | -
MNXR2619_i: 5,10-Methylenetetrahydrofolate:glycine hydroxymethyltransferase | (6R)-5,10-methylenetetrahydrofolate + H2O + glycine <=> L-serine + (6S)-5,6,7,8-tetrahydrofolate | intracellular | 2.1.2.1 | HPPC_00925 or MetaCyc_GH9T_176_MONOMER | -
MNXR4812_i: L-serine ammonia-lyase | NH4(+) + pyruvate <=> L-serine | intracellular | 4.2.1.13, 4.3.1.15, 4.3.1.17, 4.3.1.19 | HPPC_00660 or MetaCyc_GH9T_123_MONOMER | -
MNXR58187_i: CDP-diacylglycerol:L-serine 3-phosphatidyltransferase | H(+) + CMP + 3-sn-phosphatidyl-L-serine <=> a CDP-diacylglycerol + L-serine | intracellular | 2.7.8.8 | HPPC_01895 or MetaCyc_GH9T_367_MONOMER | -
MNXR5139_i: L-serine hydro-lyase [adding 1-C-(indol-3-yl)glycerol 3-phosphate; L-tryptophan and glyceraldehyde-3-phosphate-forming] | H2O + D-glyceraldehyde 3-phosphate + L-tryptophan zwitterion <=> L-serine + (1S,2R)-1-C-(indol-3-yl)glycerol 3-phosphate(2-) | intracellular | 4.2.1.20 | HPPC_06280 or HPPC_06285 or MetaCyc_GH9T_1237_MONOMER or MetaCyc_GH9T_1238_MONOMER | -
MNXR5465_i: L-Serine:glyoxylate aminotransferase | L-serine + glyoxylate <=> glycine + 3-hydroxypyruvate | intracellular | 2.6.1.45 | HPPC_00925 | -
MNXR4772_i: sarcosine:oxygen oxidoreductase (demethylating) | H2O + sarcosine + dioxygen <=> hydrogen peroxide + glycine + formaldehyde | intracellular | 1.5.3.1 | - | -
MNXR1363_i: L-serine hydro-lyase (adding homocysteine; L-cystathionine-forming) | H2O + L-cystathionine dizwitterion <=> homocysteine zwitterion + L-serine | intracellular | 4.2.1.22 | MetaCyc_GH9T_100_MONOMER | -
MNXR55550_i: S-aminomethyldihydrolipoylprotein:(6S)-tetrahydrofolate aminomethyltransferase (ammonia-forming) | NH4(+) + dihydrolipoylprotein + (6R)-5,10-methylenetetrahydrofolate <=> (6S)-5,6,7,8-tetrahydrofolate + S(8)-aminomethyldihydrolipoylprotein | intracellular | 2.1.2.10 | HPPC_00925 | -
MNXR32268_i: 3-Phosphoserine:2-oxoglutarate aminotransferase | 2-oxoglutarate + O-phospho-L-serine <=> 3-phospho-hydroxypyruvate + L-glutamate | intracellular | 2.6.1.52 | - | -
MNXR1358_i: L-cystathionine cysteine-lyase (deaminating; 2-oxobutanoate-forming) | H2O + L-cystathionine dizwitterion <=> NH4(+) + 2-oxobutanoate + L-cysteine zwitterion | intracellular | 4.4.1.1 | MetaCyc_GH9T_100_MONOMER | -
MNXR314_i: aminoacetone:oxygen oxidoreductase(deaminating) | NH4(+) + hydrogen peroxide + methylglyoxal <=> ammonioacetone + H2O + dioxygen | intracellular | 1.4.3.21, 1.4.3.4 | - | -

Genes: HPPC_04925, MetaCyc_GH9T_956_MONOMER, HPPC_05120, MetaCyc_GH9T_998_MONOMER, HPPC_06005, MetaCyc_GH9T_1184_MONOMER, HPPC_03525, MetaCyc_GH9T_682_MONOMER, HPPC_00925, MetaCyc_GH9T_176_MONOMER, HPPC_00500, MetaCyc_GH9T_91_MONOMER, HPPC_05810, MetaCyc_GH9T_1138_MONOMER, HPPC_00660, MetaCyc_GH9T_123_MONOMER, HPPC_02000, MetaCyc_GH9T_389_MONOMER, HPPC_04160, MetaCyc_GH9T_806_MONOMER, HPPC_01895, MetaCyc_GH9T_367_MONOMER, HPPC_06280, HPPC_06285, MetaCyc_GH9T_1237_MONOMER, MetaCyc_GH9T_1238_MONOMER, MetaCyc_GH9T_100_MONOMER, MetaCyc_GH9T_1048_MONOMER